KBase model GCF_000007085.1: Glycerophospholipid metabolism
Organism: Caldanaerobacter subterraneus subsp. tengcongensis MB4
86 reactions and 11 genes.
The model file names no subsystems; reactions are grouped by the subsystem or pathway that their identifiers have in BiGG, VMH, KEGG or MetaCyc, so a group may be only a fragment of its pathway.

reaction | equation | compartment | EC | gene rule | PMID
rxn08807_c0: Lysophospholipase L1 (2-acylglycerophosphoethanolamine, n-C16:1) (periplasm) | H2O + 1-Acyl-sn-glycero-3-phosphoethanolamine hexadec-9-enoyl <-> H+ + Glycerophosphoethanolamine + hexadecenoate | cytosol | 3.1.1.5 | TTE_RS02005 | -
rxn08838_c0: Lysophospholipase L2 (2-acylglycerophosphoethanolamine, n-C12:0) | H2O + 2-Acyl-sn-glycero-3-phosphoethanolamine dodecanoyl <-> H+ + Glycerophosphoethanolamine + ddca | cytosol | 3.1.1.5 | TTE_RS02005 | -
rxn08809_c0: Lysophospholipase L1 (2-acylglycerophosphoethanolamine, n-C18:1) (periplasm) | H2O + L-2-Lysophosphatidylethanolamine <-> H+ + Glycerophosphoethanolamine + octadecenoate | cytosol | 3.1.1.5 | TTE_RS02005 | -
rxn08841_c0: Lysophospholipase L2 (2-acylglycerophosphoethanolamine, n-C16:0) | H2O + 2-Acyl-sn-glycero-3-phosphoethanolamine (n-C16:0) <-> H+ + Palmitate + Glycerophosphoethanolamine | cytosol | 3.1.1.5 | TTE_RS02005 | -
rxn08799_c0: Lysophospholipase L1 (2-acylglycerophosphotidate, n-C16:0) (periplasm) | H2O + 1-hexadecanoyl-sn-glycerol 3-phosphate <-> 2 H+ + Glycerol-3-phosphate + Palmitate | cytosol | 3.1.1.5 | TTE_RS02005 | -
rxn08817_c0: Lysophospholipase L2 (2-acylglycerophosphotidate, n-C12:0) | H2O + 2-dodecanoyl-sn-glycerol 3-phosphate <-> 2 H+ + Glycerol-3-phosphate + ddca | cytosol | 3.1.1.5 | TTE_RS02005 | -
rxn08796_c0: Lysophospholipase L1 (2-acylglycerophosphotidate, n-C12:0) (periplasm) | H2O + 1-dodecanoyl-sn-glycerol 3-phosphate <-> H+ + Glycerol-3-phosphate + ddca | cytosol | 3.1.1.5 | TTE_RS02005 | -
rxn08823_c0: Lysophospholipase L2 (2-acylglycerophosphotidate, n-C18:1) | H2O + 2-octadec-11-enoyl-sn-glycerol 3-phosphate <-> 2 H+ + Glycerol-3-phosphate + octadecenoate | cytosol | 3.1.1.5 | TTE_RS02005 | -
rxn08802_c0: Lysophospholipase L1 (2-acylglycerophosphotidate, n-C18:1) (periplasm) | H2O + 1-octadec-11-enoyl-sn-glycerol 3-phosphate <-> 2 H+ + Glycerol-3-phosphate + octadecenoate | cytosol | 3.1.1.5 | TTE_RS02005 | -
rxn00612_c0: sn-Glycerol-3-phosphate:NADP+ 2-oxidoreductase | NADP + Glycerol-3-phosphate <-> NADPH + H+ + Glycerone-phosphate | cytosol | 1.1.1.94 | TTE_RS07725 | -
rxn00611_c0: sn-Glycerol-3-phosphate:NAD+ 2-oxidoreductase | NAD + Glycerol-3-phosphate <-> NADH + H+ + Glycerone-phosphate | cytosol | 1.1.1.8, 1.1.1.94 | TTE_RS07725 | -
rxn08551_c0: glycerol-3-phosphate acyltransferase (C18:0) | H+ + Glycerol-3-phosphate + Octadecanoyl-ACP -> ACP + 1-octadecanoyl-sn-glycerol 3-phosphate | cytosol | 2.3.1.15 | TTE_RS07060 and TTE_RS07730 | -
rxn08801_c0: Lysophospholipase L1 (2-acylglycerophosphotidate, n-C18:0) (periplasm) | H2O + 1-octadecanoyl-sn-glycerol 3-phosphate <-> H+ + Glycerol-3-phosphate + ocdca | cytosol | 3.1.1.5 | TTE_RS02005 | -
rxn09111_c0: Phosphatidylglycerol synthase (n-C16:0) | Glycerol-3-phosphate + CDP-1,2-dihexadecanoylglycerol <-> CMP + Phosphatidylglycerophosphate dihexadecanoyl | cytosol | 2.7.8.5 | TTE_RS06570 and TTE_RS03625 | -
rxn09114_c0: Phosphatidylglycerol synthase (n-C18:1) | Glycerol-3-phosphate + CDP-1,2-dioctadec-11-enoylglycerol <-> CMP + Phosphatidylglycerophosphate dioctadec-11-enoyl | cytosol | 2.7.8.5 | TTE_RS03625 and TTE_RS06570 | -
rxn08822_c0: Lysophospholipase L2 (2-acylglycerophosphotidate, n-C18:0) | H2O + 2-octadecanoyl-sn-glycerol 3-phosphate <-> 2 H+ + Glycerol-3-phosphate + ocdca | cytosol | 3.1.1.5 | TTE_RS02005 | -
rxn08821_c0: Lysophospholipase L2 (2-acylglycerophosphotidate, n-C16:1) | H2O + 2-hexadec-9-enoyl-sn-glycerol 3-phosphate <-> 2 H+ + Glycerol-3-phosphate + hexadecenoate | cytosol | 3.1.1.5 | TTE_RS02005 | -
rxn08546_c0: glycerol-3-phosphate acyltransferase (C12:0) | Glycerol-3-phosphate + Dodecanoyl-ACP -> ACP + 1-dodecanoyl-sn-glycerol 3-phosphate | cytosol | 2.3.1.15 | TTE_RS07060 and TTE_RS07730 | -
rxn08083_c0: 1-tetradecanoyl-sn-glycerol 3-phosphate O-acyltransferase (n-C12:0) | H+ + Dodecanoyl-ACP + 1-dodecanoyl-sn-glycerol 3-phosphate -> ACP + 1,2-didodecanoyl-sn-glycerol 3-phosphate | cytosol | 2.3.1.51 | TTE_RS10440 and TTE_RS06445 | -
rxn08306_c0: CDP-diacylglycerol synthetase (n-C12:0) | CTP + 1,2-didodecanoyl-sn-glycerol 3-phosphate <-> PPi + H+ + CDP-1,2-didodecanoylglycerol | cytosol | 2.7.7.41 | TTE_RS06705 | -
rxn09108_c0: Phosphatidylglycerol synthase (n-C12:0) | Glycerol-3-phosphate + CDP-1,2-didodecanoylglycerol <-> CMP + Phosphatidylglycerophosphate didodecanoyl | cytosol | 2.7.8.5 | TTE_RS03625 and TTE_RS06570 | -
rxn08294_c0: diacylglycerol kinase (n-C12:0) | ATP + 1,2-Diacyl-sn-glycerol didodecanoyl <-> ADP + 1,2-didodecanoyl-sn-glycerol 3-phosphate | cytosol | 2.7.1.107 | TTE_RS04685 | -
rxn09113_c0: Phosphatidylglycerol synthase (n-C18:0) | Glycerol-3-phosphate + CDP-1,2-dioctadecanoylglycerol <-> CMP + Phosphatidylglycerophosphate dioctadecanoyl | cytosol | 2.7.8.5 | TTE_RS03625 and TTE_RS06570 | -
rxn09106_c0: phosphatidylglycerol phosphate phosphatase (n-C18:0) | H2O + Phosphatidylglycerophosphate dioctadecanoyl -> Phosphate + H+ + Phosphatidylglycerol dioctadecanoyl | cytosol | 3.1.3.27 | - | -
rxn08820_c0: Lysophospholipase L2 (2-acylglycerophosphotidate, n-C16:0) | H2O + 2-hexadecanoyl-sn-glycerol 3-phosphate <-> 2 H+ + Glycerol-3-phosphate + Palmitate | cytosol | 3.1.1.5 | TTE_RS02005 | -
rxn08547_c0: glycerol-3-phosphate acyltransferase (C14:0) | Glycerol-3-phosphate + Myristoyl-ACP -> ACP + 1-tetradecanoyl-sn-glycerol 3-phosphate | cytosol | 2.3.1.15 | TTE_RS07060 and TTE_RS07730 | -
rxn08084_c0: 1-tetradecanoyl-sn-glycerol 3-phosphate O-acyltransferase (n-C14:0) | H+ + Myristoyl-ACP + 1-tetradecanoyl-sn-glycerol 3-phosphate -> ACP + 1,2-ditetradecanoyl-sn-glycerol 3-phosphate | cytosol | 2.3.1.51 | TTE_RS10440 and TTE_RS06445 | -
rxn08307_c0: CDP-diacylglycerol synthetase (n-C14:0) | CTP + 1,2-ditetradecanoyl-sn-glycerol 3-phosphate <-> PPi + H+ + CDP-1,2-ditetradecanoylglycerol | cytosol | 2.7.7.41 | TTE_RS06705 | -
rxn09109_c0: Phosphatidylglycerol synthase (n-C14:0) | Glycerol-3-phosphate + CDP-1,2-ditetradecanoylglycerol <-> CMP + Phosphatidylglycerophosphate ditetradecanoyl | cytosol | 2.7.8.5 | TTE_RS06570 and TTE_RS03625 | -
rxn08295_c0: diacylglycerol kinase (n-C14:0) | ATP + 1,2-Diacyl-sn-glycerol ditetradecanoyl <-> ADP + 1,2-ditetradecanoyl-sn-glycerol 3-phosphate | cytosol | 2.7.1.107 | TTE_RS04685 | -
rxn08797_c0: Lysophospholipase L1 (2-acylglycerophosphotidate, n-C14:0) (periplasm) | H2O + 1-tetradecanoyl-sn-glycerol 3-phosphate <-> H+ + Glycerol-3-phosphate + Myristic acid | cytosol | 3.1.1.5 | TTE_RS02005 | -
rxn08552_c0: glycerol-3-phosphate acyltransferase (C18:1) | 2 H+ + Glycerol-3-phosphate + Octadecenoyl-ACP -> ACP + 1-octadec-11-enoyl-sn-glycerol 3-phosphate | cytosol | 2.3.1.15 | TTE_RS07060 and TTE_RS07730 | -
rxn08089_c0: 1-octadec-7-enoyl-sn-glycerol 3-phosphate O-acyltransferase (n-C18:1) | H+ + Octadecenoyl-ACP + 1-octadec-11-enoyl-sn-glycerol 3-phosphate -> ACP + 1,2-dioctadec-11-enoyl-sn-glycerol 3-phosphate | cytosol | 2.3.1.51 | TTE_RS10440 and TTE_RS06445 | -
rxn08300_c0: diacylglycerol kinase (n-C18:1) | ATP + 1,2-Diacyl-sn-glycerol dioctadec-11-enoyl <-> ADP + 1,2-dioctadec-11-enoyl-sn-glycerol 3-phosphate | cytosol | 2.7.1.107 | TTE_RS04685 | -
rxn08312_c0: CDP-diacylglycerol synthetase (n-C18:1) | CTP + 1,2-dioctadec-11-enoyl-sn-glycerol 3-phosphate <-> PPi + H+ + CDP-1,2-dioctadec-11-enoylglycerol | cytosol | 2.7.7.41 | TTE_RS06705 | -
rxn09110_c0: Phosphatidylglycerol synthase (n-C14:1) | Glycerol-3-phosphate + CDP-1,2-ditetradec-7-enoylglycerol <-> CMP + Phosphatidylglycerophosphate ditetradec-7-enoyl | cytosol | 2.7.8.5 | TTE_RS06570 and TTE_RS03625 | -
rxn08818_c0: Lysophospholipase L2 (2-acylglycerophosphotidate, n-C14:0) | H2O + 2-tetradecanoyl-sn-glycerol 3-phosphate <-> 2 H+ + Glycerol-3-phosphate + Myristic acid | cytosol | 3.1.1.5 | TTE_RS02005 | -
rxn08548_c0: glycerol-3-phosphate acyltransferase (C14:1) | 2 H+ + Glycerol-3-phosphate + Tetradecenoyl-ACP -> ACP + 1-tetradec-7-enoyl-sn-glycerol 3-phosphate | cytosol | 2.3.1.15 | TTE_RS07060 and TTE_RS07730 | -
rxn08798_c0: Lysophospholipase L1 (2-acylglycerophosphotidate, n-C14:1) (periplasm) | H2O + 1-tetradec-7-enoyl-sn-glycerol 3-phosphate -> 2 H+ + Glycerol-3-phosphate + tetradecenoate | cytosol | 3.1.1.5 | TTE_RS02005 | -
rxn08550_c0: glycerol-3-phosphate acyltransferase (C16:1) | 2 H+ + Glycerol-3-phosphate + Hexadecenoyl-ACP -> ACP + 1-hexadec-9-enoyl-sn-glycerol 3-phosphate | cytosol | 2.3.1.15 | TTE_RS07060 and TTE_RS07730 | -
rxn08087_c0: 1-hexadec-7-enoyl-sn-glycerol 3-phosphate O-acyltransferase (n-C16:1) | H+ + Hexadecenoyl-ACP + 1-hexadec-9-enoyl-sn-glycerol 3-phosphate -> ACP + 1,2-dihexadec-9-enoyl-sn-glycerol 3-phosphate | cytosol | 2.3.1.51 | TTE_RS10440 and TTE_RS06445 | -
rxn08310_c0: CDP-diacylglycerol synthetase (n-C16:1) | CTP + 1,2-dihexadec-9-enoyl-sn-glycerol 3-phosphate <-> PPi + H+ + CDP-1,2-dihexadec-9-enoylglycerol | cytosol | 2.7.7.41 | TTE_RS06705 | -
rxn09112_c0: Phosphatidylglycerol synthase (n-C16:1) | Glycerol-3-phosphate + CDP-1,2-dihexadec-9-enoylglycerol <-> CMP + Phosphatidylglycerophosphate dihexadec-9-enoyl | cytosol | 2.7.8.5 | TTE_RS03625 and TTE_RS06570 | -
rxn08298_c0: diacylglycerol kinase (n-C16:1) | ATP + 1,2-Diacyl-sn-glycerol dihexadec-9-enoyl <-> ADP + 1,2-dihexadec-9-enoyl-sn-glycerol 3-phosphate | cytosol | 2.7.1.107 | TTE_RS04685 | -
rxn08800_c0: Lysophospholipase L1 (2-acylglycerophosphotidate, n-C16:1) (periplasm) | H2O + 1-hexadec-9-enoyl-sn-glycerol 3-phosphate <-> 2 H+ + Glycerol-3-phosphate + hexadecenoate | cytosol | 3.1.1.5 | TTE_RS02005 | -
rxn08549_c0: glycerol-3-phosphate acyltransferase (C16:0) | 2 H+ + Glycerol-3-phosphate + Palmitoyl-ACP -> ACP + 1-hexadecanoyl-sn-glycerol 3-phosphate | cytosol | 2.3.1.15 | TTE_RS07060 and TTE_RS07730 | -
rxn08086_c0: 1-hexadecanoyl-sn-glycerol 3-phosphate O-acyltransferase (n-C16:0) | H+ + Palmitoyl-ACP + 1-hexadecanoyl-sn-glycerol 3-phosphate -> ACP + 1,2-dihexadecanoyl-sn-glycerol 3-phosphate | cytosol | 2.3.1.51 | TTE_RS10440 and TTE_RS06445 | -
rxn08297_c0: diacylglycerol kinase (n-C16:0) | ATP + 1,2-Diacyl-sn-glycerol dihexadecanoyl <-> ADP + 1,2-dihexadecanoyl-sn-glycerol 3-phosphate | cytosol | 2.7.1.107 | TTE_RS04685 | -
rxn08309_c0: CDP-diacylglycerol synthetase (n-C16:0) | CTP + 1,2-dihexadecanoyl-sn-glycerol 3-phosphate <-> PPi + H+ + CDP-1,2-dihexadecanoylglycerol | cytosol | 2.7.7.41 | TTE_RS06705 | -
rxn00621_c0: CTP:sn-glycerol-3-phosphate cytidylyltransferase | CTP + Glycerol-3-phosphate -> PPi + CDPglycerol | cytosol | 2.7.7.39 | - | -
rxn08814_c0: Lysophospholipase L1 (2-acylglycerophosphoglycerol, n-C16:1) (periplasm) | H2O + 1-Acyl-sn-glycero-3-phosphoglycerol hexadec-9-enoyl <-> H+ + Glycerophosphoglycerol + hexadecenoate | cytosol | 3.1.1.5 | TTE_RS02005 | -
rxn08669_c0: Glycerophosphodiester phosphodiesterase (Glycerophosphoglycerol) | H2O + Glycerophosphoglycerol -> H+ + Glycerol-3-phosphate + Glycerol | cytosol | 3.1.4.46 | TTE_RS04790 | -
rxn08845_c0: Lysophospholipase L2 (2-acylglycerophosphoglycerol, n-C12:0) | H2O + 2-Acyl-sn-glycero-3-phosphoglycerol dodecanoyl <-> H+ + ddca + Glycerophosphoglycerol | cytosol | 3.1.1.5 | TTE_RS02005 | -
rxn08803_c0: Lysophospholipase L1 (2-acylglycerophosphoethanolamine, n-C12:0) (periplasm) | H2O + 1-Acyl-sn-glycero-3-phosphoethanolamine dodecanoyl <-> H+ + Glycerophosphoethanolamine + ddca | cytosol | 3.1.1.5 | TTE_RS02005 | -
rxn08844_c0: Lysophospholipase L2 (2-acylglycerophosphoethanolamine, n-C18:1) | H2O + 2-Acyl-sn-glycero-3-phosphoethanolamine octadec-11-enoyl <-> H+ + Glycerophosphoethanolamine + octadecenoate | cytosol | 3.1.1.5 | TTE_RS02005 | -
rxn08839_c0: Lysophospholipase L2 (2-acylglycerophosphoethanolamine, n-C14:0) | H2O + 2-Acyl-sn-glycero-3-phosphoethanolamine tetradecanoyl <-> H+ + Glycerophosphoethanolamine + Myristic acid | cytosol | 3.1.1.5 | TTE_RS02005 | -
rxn08843_c0: Lysophospholipase L2 (2-acylglycerophosphoethanolamine, n-C18:0) | H2O + 2-Acyl-sn-glycero-3-phosphoethanolamine (n-C18:0) <-> H+ + Glycerophosphoethanolamine + ocdca | cytosol | 3.1.1.5 | TTE_RS02005 | -
rxn08804_c0: Lysophospholipase L1 (2-acylglycerophosphoethanolamine, n-C14:0) (periplasm) | H2O + 1-Acyl-sn-glycero-3-phosphoethanolamine tetradecanoyl <-> H+ + Glycerophosphoethanolamine + Myristic acid | cytosol | 3.1.1.5 | TTE_RS02005 | -
rxn01073_c0: sn-Glycero-3-phosphoethanolamine glycerophosphohydrolase | H2O + Glycerophosphoethanolamine -> H+ + Glycerol-3-phosphate + Aminoethanol | cytosol | 3.1.4.2, 3.1.4.46 | TTE_RS04790 | -
rxn08806_c0: Lysophospholipase L1 (2-acylglycerophosphoethanolamine, n-C16:0) (periplasm) | H2O + 1-Acyl-sn-glycero-3-phosphoethanolamine hexadecanoyl <-> H+ + Palmitate + Glycerophosphoethanolamine | cytosol | 3.1.1.5 | TTE_RS02005 | -
rxn08813_c0: Lysophospholipase L1 (2-acylglycerophosphoglycerol, n-C16:0) (periplasm) | H2O + 1-Acyl-sn-glycero-3-phosphoglycerol hexadecanoyl <-> H+ + Palmitate + Glycerophosphoglycerol | cytosol | 3.1.1.5 | TTE_RS02005 | -
rxn08848_c0: Lysophospholipase L2 (2-acylglycerophosphoglycerol, n-C16:0) | H2O + 2-Acyl-sn-glycero-3-phosphoglycerol hexadecanoyl <-> H+ + Palmitate + Glycerophosphoglycerol | cytosol | 3.1.1.5 | TTE_RS02005 | -
rxn08815_c0: Lysophospholipase L1 (2-acylglycerophosphoglycerol, n-C18:0) (periplasm) | H2O + 1-Acyl-sn-glycero-3-phosphoglycerol octadecanoyl <-> H+ + ocdca + Glycerophosphoglycerol | cytosol | 3.1.1.5 | TTE_RS02005 | -
rxn08850_c0: Lysophospholipase L2 (2-acylglycerophosphoglycerol, n-C18:0) | H2O + 2-Acyl-sn-glycero-3-phosphoglycerol octadecanoyl <-> H+ + ocdca + Glycerophosphoglycerol | cytosol | 3.1.1.5 | TTE_RS02005 | -
rxn08812_c0: Lysophospholipase L1 (2-acylglycerophosphoglycerol, n-C14:1) (periplasm) | H2O + 1-Acyl-sn-glycero-3-phosphoglycerol tetradec-7-enoyl <-> H+ + Glycerophosphoglycerol + tetradecenoate | cytosol | 3.1.1.5 | TTE_RS02005 | -
rxn08846_c0: Lysophospholipase L2 (2-acylglycerophosphoglycerol, n-C14:0) | H2O + 2-Acyl-sn-glycero-3-phosphoglycerol tetradecanoyl <-> H+ + Glycerophosphoglycerol + Myristic acid | cytosol | 3.1.1.5 | TTE_RS02005 | -
rxn08851_c0: Lysophospholipase L2 (2-acylglycerophosphoglycerol, n-C18:1) | H2O + 2-Acyl-sn-glycero-3-phosphoglycerol octadec-11-enoyl <-> H+ + Glycerophosphoglycerol + octadecenoate | cytosol | 3.1.1.5 | TTE_RS02005 | -
rxn08810_c0: Lysophospholipase L1 (2-acylglycerophosphoglycerol, n-C12:0) (periplasm) | H2O + 1-Acyl-sn-glycero-3-phosphoglycerol dodecanoyl <-> H+ + ddca + Glycerophosphoglycerol | cytosol | 3.1.1.5 | TTE_RS02005 | -
rxn08811_c0: Lysophospholipase L1 (2-acylglycerophosphoglycerol, n-C14:0) (periplasm) | H2O + 1-Acyl-sn-glycero-3-phosphoglycerol tetradecanoyl <-> H+ + Glycerophosphoglycerol + Myristic acid | cytosol | 3.1.1.5 | TTE_RS02005 | -
rxn08816_c0: Lysophospholipase L1 (2-acylglycerophosphoglycerol, n-C18:1) (periplasm) | H2O + 1-Acyl-sn-glycero-3-phosphoglycerol octadec-11-enoyl <-> H+ + Glycerophosphoglycerol + octadecenoate | cytosol | 3.1.1.5 | TTE_RS02005 | -
rxn08849_c0: Lysophospholipase L2 (2-acylglycerophosphoglycerol, n-C16:1) | H2O + 2-Acyl-sn-glycero-3-phosphoglycerol hexadec-9-enoyl <-> H+ + Glycerophosphoglycerol + hexadecenoate | cytosol | 3.1.1.5 | TTE_RS02005 | -
rxn08842_c0: Lysophospholipase L2 (2-acylglycerophosphoethanolamine, n-C16:1) | H2O + 2-Acyl-sn-glycero-3-phosphoethanolamine hexadec-9-enoyl <-> H+ + Glycerophosphoethanolamine + hexadecenoate | cytosol | 3.1.1.5 | TTE_RS02005 | -
rxn08805_c0: Lysophospholipase L1 (2-acylglycerophosphoethanolamine, n-C14:1) (periplasm) | H2O + 1-Acyl-sn-glycero-3-phosphoethanolamine tetradec-7-enoyl <-> H+ + Glycerophosphoethanolamine + tetradecenoate | cytosol | 3.1.1.5 | TTE_RS02005 | -
rxn08085_c0: 1-tetradec-7-enoyl-sn-glycerol 3-phosphate O-acyltransferase (n-C14:1) | H+ + Tetradecenoyl-ACP + 1-tetradec-7-enoyl-sn-glycerol 3-phosphate -> ACP + 1,2-ditetradec-7-enoyl-sn-glycerol 3-phosphate | cytosol | 2.3.1.51 | TTE_RS10440 and TTE_RS06445 | -
rxn08296_c0: diacylglycerol kinase (n-C14:1) | ATP + 1,2-Diacyl-sn-glycerol ditetradec-7-enoyl <-> ADP + 1,2-ditetradec-7-enoyl-sn-glycerol 3-phosphate | cytosol | 2.7.1.107 | TTE_RS04685 | -
rxn08308_c0: CDP-diacylglycerol synthetase (n-C14:1) | CTP + 1,2-ditetradec-7-enoyl-sn-glycerol 3-phosphate <-> PPi + H+ + CDP-1,2-ditetradec-7-enoylglycerol | cytosol | 2.7.7.41 | TTE_RS06705 | -
rxn08088_c0: 1-octadecanoyl-sn-glycerol 3-phosphate O-acyltransferase (n-C18:0) | 2 H+ + Octadecanoyl-ACP + 1-octadecanoyl-sn-glycerol 3-phosphate -> ACP + 1,2-dioctadecanoyl-sn-glycerol 3-phosphate | cytosol | 2.3.1.51 | TTE_RS10440 and TTE_RS06445 | -
rxn08311_c0: CDP-diacylglycerol synthetase (n-C18:0) | CTP + 1,2-dioctadecanoyl-sn-glycerol 3-phosphate <-> PPi + H+ + CDP-1,2-dioctadecanoylglycerol | cytosol | 2.7.7.41 | TTE_RS06705 | -
rxn09210_c0: Phosphatidylserine syntase (n-C18:0) | L-Serine + CDP-1,2-dioctadecanoylglycerol -> CMP + 2 H+ + phosphatidylserine dioctadecanoyl | cytosol | 2.7.8.8 | - | -
rxn09202_c0: Phosphatidylserine decarboxylase (n-C18:0) | 2 H+ + phosphatidylserine dioctadecanoyl -> CO2 + phosphatidylethanolamine dioctadecanoyl | cytosol | 4.1.1.65 | - | -
rxn08299_c0: diacylglycerol kinase (n-C18:0) | ATP + 1,2-Diacyl-sn-glycerol dioctadecanoyl <-> ADP + 1,2-dioctadecanoyl-sn-glycerol 3-phosphate | cytosol | 2.7.1.107 | TTE_RS04685 | -
rxn00758_c0: sn-Glycero-3-phosphocholine glycerophosphohydrolase | H2O + Glycerophosphocholine -> H+ + Glycerol-3-phosphate + Choline | cytosol | 3.1.4.2, 3.1.4.46 | TTE_RS04790 | -
rxn08847_c0: Lysophospholipase L2 (2-acylglycerophosphoglycerol, n-C14:1) | H2O + 2-Acyl-sn-glycero-3-phosphoglycerol tetradec-7-enoyl -> H+ + Glycerophosphoglycerol + tetradecenoate | cytosol | 3.1.1.5 | TTE_RS02005 | -
rxn08840_c0: Lysophospholipase L2 (2-acylglycerophosphoethanolamine, n-C14:1) | H2O + 2-Acyl-sn-glycero-3-phosphoethanolamine tetradec-7-enoyl -> H+ + Glycerophosphoethanolamine + tetradecenoate | cytosol | 3.1.1.5 | TTE_RS02005 | -
rxn08808_c0: Lysophospholipase L1 (2-acylglycerophosphoethanolamine, n-C18:0) (periplasm) | H2O + H+ + L-2-Lysophosphatidylethanolamine -> Glycerophosphoethanolamine + ocdca | cytosol | 3.1.1.5 | TTE_RS02005 | -
rxn08819_c0: Lysophospholipase L2 (2-acylglycerophosphotidate, n-C14:1) | H2O + 2-tetradec-7-enoyl-sn-glycerol 3-phosphate -> 2 H+ + Glycerol-3-phosphate + tetradecenoate | cytosol | 3.1.1.5 | TTE_RS02005 | -

Genes: TTE_RS02005, TTE_RS10440, TTE_RS06445, TTE_RS04685, TTE_RS06705, TTE_RS04790, TTE_RS07725, TTE_RS07060, TTE_RS07730, TTE_RS06570, TTE_RS03625